One subsystem of AGORA2 Helicobacter pylori XZ274, a genome-scale metabolic model of Helicobacter pylori XZ274, version 2.01: 8 reactions and 7 genes.
Reactions are grouped by the subsystem they have in other AGORA2 strains.

- Fe2+ + Protoporphyrin -> 2 H+ + Protoheme in the cytoplasm. Ferrochelatase, Cytosol, encoded by MWE_RS05485.
- L-Glutamate 1-semialdehyde <-> 5-Amino-4-oxopentanoate in the cytoplasm. glutamate-1-semialdehyde aminotransferase (EC 5.4.3.8), no gene assigned.
- 2 5-Amino-4-oxopentanoate -> 2 H2O + H+ + Porphobilinogen in the cytoplasm. Porphobilinogen Synthase (EC 4.2.1.24), encoded by MWE_RS00965.
- H2O + 4 Porphobilinogen -> Hydroxymethylbilane + 4 Ammonium in the cytoplasm. Hydroxymethylbilane Synthase (EC 2.5.1.61, 4.3.1.8), encoded by MWE_RS01345.
- Hydroxymethylbilane -> H2O + Uroporphyrinogen III in the cytoplasm. Uroporphyrinogen-Iii Synthase (EC 4.2.1.75), encoded by MWE_RS06255 or WP_001207012.1.
- 4 H+ + Uroporphyrinogen III -> 4 CO2 + Coproporphyrinogen III in the cytoplasm. Uroporphyrinogen Decarboxylase (Uroporphyrinogen Iii) (EC 4.1.1.37), encoded by MWE_RS03975.
- Coproporphyrinogen III + 2 H+ + O2 -> 2 CO2 + 2 H2O + Protoporphyrinogen IX in the cytoplasm. Coproporphyrinogen Oxidase (O2 Required) (EC 1.3.3.3), encoded by MWE_RS06265.
- UroporphyrinogenI + 4 H+ -> 4 CO2 + Coproporphyrinogen I in the cytoplasm. uroporphyrinogen decarboxylase (uroporphyrinogen I) (EC 4.1.1.37), encoded by MWE_RS03975.

Subsystem: Heme synthesis